TCA Cycle (SMP0517794)

Organism: Parabacteroides merdae ATCC 43184
Category: Metabolite Pathway / Metabolic
Propagated by homology from SMP0000802

Description:
The citric acid cycle (also named tricarboxylic acid (TCA) cycle or the Krebs cycle), is a collection of 9 enzyme-catalyzed chemical reactions that occur in all living cells undergoing aerobic respiration. The citric acid cycle itself was officially identified in 1937 by Hans Adolf Krebs, who received the Nobel Prize for this discovery in 1953. In eukaryotes, the citric acid cycle occurs in the mitochondria. In prokaryotes, the TCA cycle occurs in the cytoplasm. The TCA cycle starts with acetyl-CoA, which is the “fuel†for the entire cycle. This important molecule comes from the breakdown of glycogen (a stored form of glucose), fats, and many amino acids. At beginning, acetyl-CoA first transfers its 2-carbon acetyl group to the 4-carbon acceptor compound called oxaloacetate to form the 6-carbon compound (citrate) for which the cycle is named. The resulting citrate will have numbers of chemical transformations, whereby it loses one carboxyl group (leading to the 5-carbon compound called alpha-ketoglutarate) and then a second carboxyl group (leading to the 4-carbon compound called succinate). Succinate molecule is further oxidized to fumarate, then malate and finally oxaloacetate. The regeneration of the 4-carbon oxaloacetate, allows the TCA cycle to continue. Oxidation step generates energy that is transferring energy-rich electrons for NAD+ to form NADH in TCA cycle. Each acetyl group will generate 3 NADH in TCA cycle.